oleate biosynthesis IV (anaerobic) in an organism or community that the file does not name
Subsystem of SRR22360841_bin.2 (ParkinsonLab/Chicken_microbiome), a genome-scale metabolic model of an organism or community that the file does not name. It holds 30 reactions and 3 genes.

- NADP + R-3-hydroxypalmitoyl-acyl-carrierprotein- <=> H+ + NADPH + 3-oxohexadecanoyl-acp in the cytosol. (3R)-3-Hydroxypalmitoyl-[acyl-carrier-protein]:NADP+ oxidoreductase (EC 1.1.1.100), encoded by k141_11042_778_1509.
- NADP + D-3-Hydroxyhexanoyl-[acp] <=> H+ + NADPH + 3-Oxohexanoyl-[acp] in the cytosol. (3R)-3-Hydroxyhexanoyl-[acyl-carrier-protein]:NADP+ oxidoreductase (EC 1.1.1.100), encoded by k141_11042_778_1509.
- NADP + (R)-3-Hydroxybutanoyl-[acyl-carrier protein] <=> H+ + NADPH + Acetoacetyl-ACP in the cytosol. (3R)-3-Hydroxybutanoyl-[acyl-carrier protein]:NADP+ oxidoreductase (EC 1.1.1.100), encoded by k141_11042_778_1509.
- NADP + D-3-Hydroxydodecanoyl-[acp] <=> H+ + NADPH + 3-oxododecanoyl-acp in the cytosol. (3R)-3-Hydroxydodecanoyl-[acyl-carrier-protein]:NADP+ oxidoreductase (EC 1.1.1.100), encoded by k141_11042_778_1509.
- NADP + (R)-3-Hydroxyoctanoyl-[acyl-carrier protein] <=> H+ + NADPH + 3-oxooctanoyl-acp in the cytosol. (3R)-3-Hydroxyoctanoyl-[acyl-carrier-protein]:NADP+ oxidoreductase (EC 1.1.1.100), encoded by k141_11042_778_1509.
- NADP + HMA <=> H+ + NADPH + 3-oxotetradecanoyl-acp in the cytosol. (3R)-3-Hydroxytetradecanoyl-[acyl-carrier-protein]:NADP+ oxidoreductase (EC 1.1.1.100), encoded by k141_11042_778_1509.
- H+ + Octanoyl-ACP + Malonyl-acyl-carrierprotein- => CO2 + 3-oxodecanoyl-acp + ACP in the cytosol. Octanoyl-[acyl-carrier protein]:malonyl-[acyl-carrier-protein] C-acyltransferase (decarboxylating) (EC 2.3.1.179, 2.3.1.41), encoded by k141_10651_462_1685 or k141_4292_1054_113.
- H+ + NADPH + 3-oxodecanoyl-acp => NADP + (R)-3-Hydroxydecanoyl-[acyl-carrier protein] in the cytosol. (3R)-3-Hydroxydecanoyl-[acyl-carrier-protein]:NADP+ oxidoreductase (EC 1.1.1.100), encoded by k141_11042_778_1509.
- H+ + Malonyl-acyl-carrierprotein- + Myristoyl-ACP => CO2 + 3-oxohexadecanoyl-acp + ACP in the cytosol. Tetradecanoyl-[acyl-carrier protein]:malonyl-[acyl-carrier-protein] C-acyltransferase (decarboxylating) (EC 2.3.1.179, 2.3.1.41), encoded by k141_10651_462_1685 or k141_4292_1054_113.
- H+ + Malonyl-acyl-carrierprotein- + Dodecanoyl-ACP => CO2 + 3-oxotetradecanoyl-acp + ACP in the cytosol. dodecanoyl-[acyl-carrier-protein]:malonyl-[acyl-carrier-protein] C-acyltransferase (decarboxylating) (EC 2.3.1.179, 2.3.1.41), encoded by k141_10651_462_1685 or k141_4292_1054_113.
- H+ + Malonyl-acyl-carrierprotein- + Butyryl-ACP => CO2 + 3-Oxohexanoyl-[acp] + ACP in the cytosol. butyryl-[acyl-carrier protein]:malonyl-[acyl-carrier-protein] C-acyltransferase (decarboxylating) (EC 2.3.1.179, 2.3.1.41), encoded by k141_10651_462_1685 or k141_4292_1054_113.
- H+ + Malonyl-acyl-carrierprotein- + Decanoyl-ACP => CO2 + 3-oxododecanoyl-acp + ACP in the cytosol. Decanoyl-[acyl-carrier protein]:malonyl-[acyl-carrier-protein] C-acyltransferase (decarboxylating) (EC 2.3.1.179, 2.3.1.41), encoded by k141_10651_462_1685 or k141_4292_1054_113.
- H+ + Malonyl-acyl-carrierprotein- + Hexanoyl-ACP => CO2 + 3-oxooctanoyl-acp + ACP in the cytosol. hexanoyl-[acyl-carrier protein]:malonyl-[acyl-carrier-protein] C-acyltransferase (decarboxylating) (EC 2.3.1.179, 2.3.1.41), encoded by k141_10651_462_1685 or k141_4292_1054_113.
- H+ + Malonyl-acyl-carrierprotein- + cis-dec-3-enoyl-[acyl-carrier protein] => CO2 + ACP + 3-oxo-cis-dodec-5-enoyl-[acyl-carrier protein] in the cytosol. 3-oxoacyl-[acyl-carrier-protein] synthase (n-C12:1) (EC 2.3.1.179, 2.3.1.41), encoded by k141_10651_462_1685.
- H+ + NADPH + 3-oxo-cis-dodec-5-enoyl-[acyl-carrier protein] <=> NADP + (R)-3-hydroxy-cis-dodec-5-enoyl-[acyl-carrier protein] in the cytosol. 3-oxoacyl-[acyl-carrier-protein] reductase (n-C12:1) (EC 1.1.1.100), encoded by k141_11042_778_1509.
- H+ + Malonyl-acyl-carrierprotein- + cis-dodec-5-enoyl-[acyl-carrier protein] => CO2 + ACP + 3-oxo-cis-myristol-7-eoyl-[acyl-carrier protein] in the cytosol. 3-oxoacyl-[acyl-carrier-protein] synthase (n-C14:1) (EC 2.3.1.179, 2.3.1.41), encoded by k141_10651_462_1685.
- H+ + NADPH + 3-oxo-cis-myristol-7-eoyl-[acyl-carrier protein] <=> NADP + (R)-3-hydroxy-cis-myristol-7-eoyl-[acyl-carrier protein] in the cytosol. 3-oxoacyl-[acyl-carrier-protein] reductase (n-C14:1) (EC 1.1.1.100), encoded by k141_11042_778_1509.
- H+ + Malonyl-acyl-carrierprotein- + Tetradecenoyl-ACP => CO2 + ACP + 3-oxo-cis-palm-9-eoyl-[acyl-carrier protein] in the cytosol. 3-oxoacyl-[acyl-carrier-protein] synthase (n-C16:1) (EC 2.3.1.179, 2.3.1.41), encoded by k141_10651_462_1685.
- H+ + NADPH + 3-oxo-cis-palm-9-eoyl-[acyl-carrier protein] <=> NADP + (R)-3-hydroxy-cis-palm-9-eoyl-[acyl-carrier protein] in the cytosol. 3-oxoacyl-[acyl-carrier-protein] reductase (n-C16:1) (EC 1.1.1.100), encoded by k141_11042_778_1509.
- H+ + Malonyl-acyl-carrierprotein- + Palmitoyl-ACP => CO2 + ACP + 3-Oxooctadecanoyl-[acyl-carrier protein] in the cytosol. 3-oxoacyl-[acyl-carrier-protein] synthase (n-C18:0) (EC 2.3.1.179, 2.3.1.41), encoded by k141_10651_462_1685.
- H+ + NADPH + 3-Oxooctadecanoyl-[acyl-carrier protein] <=> NADP + R-3-Hydroxyoctadecanoyl-acyl-carrierprotein- in the cytosol. 3-oxoacyl-[acyl-carrier-protein] reductase (n-C18:0) (EC 1.1.1.100), encoded by k141_11042_778_1509.
- H+ + Malonyl-acyl-carrierprotein- + Hexadecenoyl-ACP => CO2 + ACP + 3-oxo-cis-vacc-11-enoyl-[acyl-carrier protein] in the cytosol. 3-oxoacyl-[acyl-carrier-protein] synthase (n-C18:1) (EC 2.3.1.179, 2.3.1.41), encoded by k141_10651_462_1685.
- H+ + NADPH + 3-oxo-cis-vacc-11-enoyl-[acyl-carrier protein] <=> NADP + (R)-3-hydroxy-cis-vacc-11-enoyl-[acyl-carrier protein] in the cytosol. 3-oxoacyl-[acyl-carrier-protein] reductase (n-C18:1) (EC 1.1.1.100), encoded by k141_11042_778_1509.
- 12 H+ + 8 NADPH + 4 Malonyl-acyl-carrierprotein- + Iso-C6:0 ACP => 4 H2O + 8 NADP + 4 CO2 + 4 ACP + Iso-C14:0 ACP in the cytosol. b-ketoacyl synthetase (Iso-C14:0) (EC 2.3.1.179, 2.3.1.41), encoded by k141_10651_462_1685.
- 12 H+ + 8 NADPH + 4 Malonyl-acyl-carrierprotein- + Iso-C7:0 ACP => 4 H2O + 8 NADP + 4 CO2 + 4 ACP + iso-C15:0 ACP in the cytosol. b-ketoacyl synthetase (Iso-C15:0) (EC 2.3.1.179, 2.3.1.41), encoded by k141_10651_462_1685.
- 15 H+ + 10 NADPH + 5 Malonyl-acyl-carrierprotein- + Fatty Acid (n-C5:0 ACP) => 5 H2O + 10 NADP + 5 CO2 + 5 ACP + pentadecanoyl-ACP (n-C15:0ACP) in the cytosol. b-ketoacyl synthetase (C15:0) (EC 2.3.1.179, 2.3.1.41), encoded by k141_10651_462_1685.
- 15 H+ + 10 NADPH + 5 Malonyl-acyl-carrierprotein- + Iso-C6:0 ACP => 5 H2O + 10 NADP + 5 CO2 + 5 ACP + Iso-C16:0 ACP in the cytosol. b-ketoacyl synthetase (Iso-C16:0) (EC 2.3.1.179, 2.3.1.41), encoded by k141_10651_462_1685.
- 18 H+ + 12 NADPH + 6 Malonyl-acyl-carrierprotein- + Fatty Acid (n-C5:0 ACP) => 6 H2O + 12 NADP + 6 CO2 + 6 ACP + heptadecanoyl-ACP (n-C17:0ACP) in the cytosol. b-ketoacyl synthetase (C17:0) (EC 2.3.1.179, 2.3.1.41), encoded by k141_10651_462_1685.
- H+ + Malonyl-acyl-carrierprotein- => CO2 + Acetyl-ACP in the cytosol. MALONYL-ACPDECARBOX-RXN (EC 2.3.1.179, 2.3.1.41), encoded by k141_10651_462_1685.
- H+ + Malonyl-acyl-carrierprotein- + Acetyl-ACP => CO2 + Acetoacetyl-ACP + ACP in the cytosol. Acyl-[acyl-carrier-protein]:malonyl-[acyl-carrier-protein] C-acyltransferase (decarboxylating) (EC 2.3.1.179, 2.3.1.41), encoded by k141_10651_462_1685 or k141_4292_1054_113.